# Cardiolipin Biosynthesis CL(20:4(5Z,8Z,11Z,14Z)/20:3(11Z,14Z,17Z)/18:4(6Z,9Z,12Z,15Z)/20:3(11Z,14Z,17Z)) (SMP0248848)

Organism: Homo sapiens
Category: Metabolite Pathway / Metabolic

## Description
Cardiolipin (CL) is an important component of the inner mitochondrial membrane where it constitutes about 20% of the total lipid composition. It is essential for the optimal function of numerous enzymes that are involved in mitochondrial energy metabolism (Wikipedia). Cardiolipin biosynthesis occurs mainly in the mitochondria, but there also exists an alternative synthesis route for CDP-diacylglycerol that takes place in the endoplasmic reticulum. This second route may supplement this pathway. All membrane-localized enzymes are coloured dark green in the image. First, dihydroxyacetone phosphate (or glycerone phosphate) from glycolysis is used by the cytosolic enzyme glycerol-3-phosphate dehydrogenase [NAD(+)] to synthesize sn-glycerol 3-phosphate. Second, the mitochondrial outer membrane enzyme glycerol-3-phosphate acyltransferase esterifies an acyl-group to the sn-1 position of sn-glycerol 3-phosphate to form 1-acyl-sn-glycerol 3-phosphate (lysophosphatidic acid or LPA). Third, the enzyme 1-acyl-sn-glycerol-3-phosphate acyltransferase converts LPA into phosphatidic acid (PA or 1,2-diacyl-sn-glycerol 3-phosphate) by esterifying an acyl-group to the sn-2 position of the glycerol backbone. PA is then transferred to the inner mitochondrial membrane to continue cardiolipin synthesis. Fourth, magnesium-dependent phosphatidate cytidylyltransferase catalyzes the conversion of PA into CDP-diacylglycerol. Fifth, CDP-diacylglycerol--glycerol-3-phosphate 3-phosphatidyltransferase synthesizes phosphatidylglycerophosphate (PGP). Sixth, phosphatidylglycerophosphatase and protein-tyrosine phosphatase dephosphorylates PGP to form phosphatidylglycerol (PG). Last, cardiolipin synthase catalyzes the synthesis of cardiolipin by transferring a phosphatidyl group from a second CDP-diacylglycerol to PG. It requires a divalent metal cation cofactor.

## Reactions among these elements
1. Dihydroxyacetone phosphate + NADH => Glycerol 3-phosphate + NAD; catalysed by Glycerol-3-phosphate dehydrogenase [NAD(+)], cytoplasmic (GPD1)
2. Arachidonyl-CoA + Glycerol 3-phosphate => Coenzyme A + LysoPA(20:4(5Z,8Z,11Z,14Z)/0:0); catalysed by Glycerol-3-phosphate acyltransferase (GPAM)

## Proteins
Glycerol-3-phosphate dehydrogenase [NAD(+)], cytoplasmic (GPD1, P21695); 1-Acyl-sn-glycerol-3-phosphate acyltransferase epsilon (AGPAT5, Q9NUQ2); Phosphatidate cytidylyltransferase 2 (CDS2, O95674); CDP-diacylglycerol--glycerol-3-phosphate 3-phosphatidyltransferase, mitochondrial (PGS1, Q32NB8); Phosphatidylglycerophosphatase and protein-tyrosine phosphatase 1 (PTPMT1, Q8WUK0); Cardiolipin synthase (CRLS1, Q9UJA2); Glycerol-3-phosphate acyltransferase

## Genes in the diagram
GPAM

## Metabolites
Arachidonyl-CoA; Coenzyme A; Cytidine monophosphate; Cytidine triphosphate; Dihydroxyacetone phosphate; Eicosatrienoyl-CoA; Glycerol 3-phosphate; Hydrogen Ion; LysoPA(20:4(5Z,8Z,11Z,14Z)/0:0); NAD; NADH; PG(16:0/16:0); Phosphate; Pyrophosphate; Water

## References
PMID 16678169, PMID 21173190, PMID 22409430, PMID 16460752, PMID 24549054, PMID 7772607, PMID 14702039, PMID 17974005